One subsystem of 553199.9 (emmamglass/PATHGENN), a genome-scale metabolic model of Cutibacterium acnes SK137: 10 reactions and 11 genes.
The model file names no subsystems; reactions are grouped by the subsystem or pathway that their identifiers have in BiGG, VMH, KEGG or MetaCyc, so a group may be only a fragment of its pathway.
Gene identifiers with a prefix, such as blut:EW640_12770, appear to be sequence matches in KEGG and can belong to other species.

1. 5-amino-6-(5-phosphoribitylamino)uracil phosphatase, EC 3.1.3.-, 3.1.3.104
   5-Amino-6--5-phosphoribitylaminouracil + H2O -> Phosphate + 4--1-D-Ribitylamino-5-aminouracil  (cytosol)
   Genes: blut:EW640_12770 or bsus:Q433_19655 or tdf:H9L22_12865 or tez:BKM78_06485

2. 5-amino-6-(D-ribitylamino)uracil butanedionetransferase, EC 2.5.1.78
   4--1-D-Ribitylamino-5-aminouracil + 3-4-dihydroxy-2-butanone4-phosphate -> 6-7-Dimethyl-8--1-D-ribityllumazine + 2 H2O + Phosphate + H+  (cytosol)
   Genes: pak:HMPREF0675_4803

3. 6,7-Dimethyl-8-(1-D-ribityl)lumazine:6,7-dimethyl-8-(1-D-ribityl), EC 2.5.1.9
   H+ + 2 6-7-Dimethyl-8--1-D-ribityllumazine -> Riboflavin + 4--1-D-Ribitylamino-5-aminouracil  (cytosol)
   Genes: pak:HMPREF0675_4805

4. ATP:riboflavin 5'-phosphotransferase, EC 2.7.1.26
   Riboflavin + ATP <-> FMN + ADP  (cytosol)
   Genes: pak:HMPREF0675_3064 or pak:HMPREF0675_4540 or sbr:SY1_23010

5. Fmn Hydrolase, EC 3.1.3.-, 3.1.3.102, 3.1.3.2
   H2O + FMN -> Phosphate + H+ + Riboflavin  (cytosol)
   Genes: pak:HMPREF0675_3064

6. ATP:FMN adenylyltransferase, EC 2.7.7.2
   ATP + FMN -> PPi + FAD  (cytosol)
   Genes: pak:HMPREF0675_4540 or sbr:SY1_23010

7. 5-Amino-6-(5-Phosphoribitylamino)Uracil:Nadp+ 1'-Oxidoreductase, EC 1.1.1.193
   NADP + 5-Amino-6--5-phosphoribitylaminouracil <-> NADPH + H+ + 5-Amino-6--5-phosphoribosylaminouracil  (cytosol)
   Genes: pak:HMPREF0675_4806

8. 3,4-Dihydroxy-2-butanone 4-phosphate synthase, EC 4.1.99.12
   D-Ribulose5-phosphate -> Formate + H+ + 3-4-dihydroxy-2-butanone4-phosphate  (cytosol)
   Genes: pac:PPA1750

9. GTP 7,8-8,9-dihydrolase (diphosphate-forming), EC 3.5.4.25
   3 H2O + GTP -> PPi + Formate + 3 H+ + 2,5-Diamino-6-(5'-phosphoribosylamino)-4-pyrimidineone  (cytosol)
   Genes: pac:PPA1750

10. 2,5-Diamino-6-hydroxy-4-(5-phosphoribosylamino)-pyrimidine 2-aminohydrolase, EC 3.5.4.26
   2,5-Diamino-6-(5'-phosphoribosylamino)-4-pyrimidineone + H2O + H+ -> 5-Amino-6--5-phosphoribosylaminouracil + NH3  (cytosol)
   Genes: pak:HMPREF0675_4806

Subsystem: Riboflavin metabolism